Transport in an organism or community that the file does not name
Subsystem of SRR9205910.asm1 (Gibbons-Lab/2021_microbiome_course_data), a genome-scale metabolic model of an organism or community that the file does not name. It holds 106 reactions and 55 genes.
The model file names no subsystems; reactions are grouped by the subsystem or pathway that their identifiers have in BiGG, VMH, KEGG or MetaCyc, so a group may be only a fragment of its pathway.

reaction | equation | compartment | EC | gene rule | PMID
3MBAt6: 3 methylbutanoic acid transport H symport | 3 methylbutanoic acid [cytosol] + H+ [cytosol] <=> 3 methylbutanoic acid [extracellular space] + H+ [extracellular space] | several | - | - | -
4HPRO_LT_Et: Trans-4-Hydroxy-L-proline transport (transport mechanism unknown - evidence from biolog data) | Trans 4 Hydroxy L proline [extracellular space] <=> Trans 4 Hydroxy L proline [cytosol] | several | - | - | -
ACGApts: N-Acetyl-D-glucosamine transport via PEP:Pyr PTS | N-Acetyl-D-glucosamine [extracellular space] + Phosphoenolpyruvate [cytosol] => N-Acetyl-D-glucosamine 6-phosphate [cytosol] + Pyruvate [cytosol] | several | - | k141_39_62 | -
GALpts: Galactose transport via PTS | D-Galactose [extracellular space] + Phosphoenolpyruvate [cytosol] <=> D-Galactose 6-phosphate [cytosol] + Pyruvate [cytosol] | several | - | k141_39_62 | -
ALAabc: L-alanine transport via ABC system | L-Alanine [extracellular space] + ATP [cytosol] + H2O [cytosol] => ADP [cytosol] + L-Alanine [cytosol] + H+ [cytosol] + Phosphate [cytosol] | several | - | k141_12_19 or k141_35_460 or k141_46_494 | -
ARBT6Pt | Arbutin 6-phosphate [extracellular space] <=> Arbutin 6-phosphate [cytosol] | several | - | - | -
ARBTpts: Arbutin transport via PEPPyr PTS | Arbutin [extracellular space] + Phosphoenolpyruvate [cytosol] => Arbutin 6-phosphate [cytosol] + Pyruvate [cytosol] | several | - | k141_39_62 | -
ARBt2r: L-arabinose transport via proton symport | L-Arabinose [extracellular space] + H+ [extracellular space] => L-Arabinose [cytosol] + H+ [cytosol] | several | - | k141_46_205 | -
ASPabc: L-aspartate transport via ABC system | L-Aspartate [extracellular space] + ATP [cytosol] + H2O [cytosol] => ADP [cytosol] + L-Aspartate [cytosol] + H+ [cytosol] + Phosphate [cytosol] | several | 3.6.3.21 | k141_35_460 or k141_46_494 or k141_66_71 | -
CA2abc1: Calcium efflux  via ABC system | ATP [cytosol] + Calcium [cytosol] + H2O [cytosol] => ADP [cytosol] + Calcium [extracellular space] + H+ [cytosol] + Phosphate [cytosol] | several | 3.6.3.8 | k141_1_181 | -
CD2abc1: Cadmium transport out via ABC system | ATP [cytosol] + Cadmium [cytosol] + H2O [cytosol] => ADP [cytosol] + Cadmium [extracellular space] + H+ [cytosol] + Phosphate [cytosol] | several | 3.6.3.3, 3.6.3.46 | k141_46_198 or k141_46_93 | -
CD2t4: Cadminum transport out via antiport | Cadmium [cytosol] + H+ [extracellular space] + Potassium [extracellular space] => Cadmium [extracellular space] + H+ [cytosol] + Potassium [cytosol] | several | - | k141_46_34 | -
CHLabc: Choline transport via ABC system | ATP [cytosol] + Choline [extracellular space] + H2O [cytosol] => ADP [cytosol] + Choline [cytosol] + H+ [cytosol] + Phosphate [cytosol] | several | - | k141_0_19 or k141_35_391 | -
CYSabc: L-cysteine transport via ABC system | ATP [cytosol] + L-Cysteine [extracellular space] + H2O [cytosol] => ADP [cytosol] + L-Cysteine [cytosol] + H+ [cytosol] + Phosphate [cytosol] | several | 3.6.3.21 | k141_35_460 or k141_38_202 or k141_46_494 | -
Clt: Major Facilitator(MFS) TCDB:2.A.1.14.6 | Chloride [extracellular space] <=> Chloride [cytosol] | several | - | k141_0_84 | -
DALAt2r: D-alanine transport via proton symport | D-Alanine [extracellular space] + H+ [extracellular space] => D-Alanine [cytosol] + H+ [cytosol] | several | - | k141_46_233 | -
DDCAt2pp: Dodecanoate transport via proton symport | Dodecanoate (n-C12:0) [periplasm] + H+ [periplasm] => Dodecanoate (n-C12:0) [cytosol] + H+ [cytosol] | several | - | - | -
DHAt: Dihydroxyacetone transport via facilitated diffusion | Dihydroxyacetone [extracellular space] <=> Dihydroxyacetone [cytosol] | several | - | k141_48_77 | -
DIACTt: Diacetyl diffusion | Diacetyl [cytosol] <=> Diacetyl [extracellular space] | several | - | - | -
DSERt2: D-serine transport via proton symport | H+ [extracellular space] + D-Serine [extracellular space] => H+ [cytosol] + D-Serine [cytosol] | several | - | k141_46_233 | -
ETHAt6: Ethanolamine transport inout via proton symport | Ethanolamine [extracellular space] + H+ [extracellular space] => Ethanolamine [cytosol] + H+ [cytosol] | several | - | - | -
FE2abc: Iron (II) transport via ABC system | ATP [cytosol] + Fe2+ [extracellular space] + H2O [cytosol] => ADP [cytosol] + Fe2+ [cytosol] + H+ [cytosol] + Phosphate [cytosol] | several | - | k141_39_44 or k141_46_354 | -
FE3abc: Iron (III) transport via ABC system | ATP [cytosol] + Iron (Fe3+) [extracellular space] + H2O [cytosol] => ADP [cytosol] + Iron (Fe3+) [cytosol] + H+ [cytosol] + Phosphate [cytosol] | several | 3.6.3.30 | k141_46_354 or k141_46_355 or k141_46_88 or k141_48_202 or (k141_12_19 and k141_35_460) or (k141_46_354 and k141_46_355) or (k141_46_355 and k141_48_202) | -
FEDCabc: Iron  III  dicitrate transport via ABC system | ATP [cytosol] + 2 Citrate [extracellular space] + Iron (Fe3+) [extracellular space] + H2O [cytosol] => ADP [cytosol] + 2 Citrate [cytosol] + Iron (Fe3+) [cytosol] + H+ [cytosol] + Phosphate [cytosol] | several | - | k141_46_355 or k141_46_399 or (k141_46_355 and k141_46_88) | -
FORt2: Formate transport in via proton symport | Formate [extracellular space] + H+ [extracellular space] => Formate [cytosol] + H+ [cytosol] | several | - | k141_38_169 | -
FRUpts: D-fructose transport via PEP:Pyr PTS | D-Fructose [extracellular space] + Phosphoenolpyruvate [cytosol] => D-Fructose 1-phosphate [cytosol] + Pyruvate [cytosol] | several | - | k141_39_62 | -
FRUt3: D-fructose transport in via proton symport (periplasm) | D-Fructose [periplasm] + H+ [periplasm] => D-Fructose [cytosol] + H+ [cytosol] | several | - | k141_46_205 | -
GALTpts: Galactitol transport via PEP:Pyr PTS | Galactitol [extracellular space] + Phosphoenolpyruvate [cytosol] => Galactitol 1-phosphate [cytosol] + Pyruvate [cytosol] | several | - | k141_39_62 | -
GALUR_Et: D-Galacturonate transport (transport mechanism unknown - evidence from biolog data) | D-Galacturonate [extracellular space] <=> D-Galacturonate [cytosol] | several | - | - | -
GALURt2r: D-galacturonate transport via proton symport, reversible | D-Galacturonate [extracellular space] + H+ [extracellular space] => D-Galacturonate [cytosol] + H+ [cytosol] | several | - | k141_48_17 | -
GALt2: D galactose transport in via proton symport | D-Galactose [extracellular space] + H+ [extracellular space] => D-Galactose [cytosol] + H+ [cytosol] | several | - | k141_41_19 or k141_46_205 | -
GAMpts: D-glucosamine transport via PEP:Pyr PTS | D-Glucosamine [extracellular space] + Phosphoenolpyruvate [cytosol] => D-Glucosamine 6-phosphate [cytosol] + Pyruvate [cytosol] | several | - | k141_39_62 | -
GLCURt2r: D-glucuronate transport via proton symport, reversible | D-Glucuronate [extracellular space] + H+ [extracellular space] => D-Glucuronate [cytosol] + H+ [cytosol] | several | - | k141_48_148 or k141_48_17 | -
GLCpts: D-glucose transport via PEP:Pyr PTS | D-Glucose [extracellular space] + Phosphoenolpyruvate [cytosol] => D-Glucose 6-phosphate [cytosol] + Pyruvate [cytosol] | several | - | k141_39_62 | -
GLNabc: L-glutamine transport via ABC system | ATP [cytosol] + L-Glutamine [extracellular space] + H2O [cytosol] => ADP [cytosol] + L-Glutamine [cytosol] + H+ [cytosol] + Phosphate [cytosol] | several | 3.6.3.21 | k141_35_274 or k141_35_460 or k141_38_202 or k141_46_494 or k141_66_71 | -
GLUCAN2abc: Glucan transport via ATP transporter | ATP [cytosol] + Beta-1,3/1,4-glucan (Barley, n=6, Glc beta1->3,4 Glc) [extracellular space] + H2O [cytosol] => ADP [cytosol] + Beta-1,3/1,4-glucan (Barley, n=6, Glc beta1->3,4 Glc) [cytosol] + H+ [cytosol] + Phosphate [cytosol] | several | - | - | -
GLUCANabc: Glucan transport via ATP transporter | ATP [cytosol] + Beta-1,3/1,4-glucan (Barley, n=4, Glc beta1->3,4 Glc) [extracellular space] + H2O [cytosol] => ADP [cytosol] + Beta-1,3/1,4-glucan (Barley, n=4, Glc beta1->3,4 Glc) [cytosol] + H+ [cytosol] + Phosphate [cytosol] | several | - | - | -
GLUabc: L-glutamate transport via ABC system | ATP [cytosol] + L-Glutamate [extracellular space] + H2O [cytosol] => ADP [cytosol] + L-Glutamate [cytosol] + H+ [cytosol] + Phosphate [cytosol] | several | 3.6.3.21 | k141_35_460 or k141_46_494 or k141_66_71 | -
GLY3Pt2: Glycerol 3 phosphate transport in via proton symport | Glycerol 3-phosphate [extracellular space] + H+ [extracellular space] => Glycerol 3-phosphate [cytosol] + H+ [cytosol] | several | - | k141_0_11 | -
GLYBabc: Glycine betaine transport via ABC system | ATP [cytosol] + Glycine betaine [extracellular space] + H2O [cytosol] => ADP [cytosol] + Glycine betaine [cytosol] + H+ [cytosol] + Phosphate [cytosol] | several | - | k141_0_19 or k141_12_19 or k141_35_391 or k141_46_88 | -
GLYC3Pt6: Glycerol-3-phosphate : phosphate antiporter | Glycerol 3-phosphate [extracellular space] + Phosphate [cytosol] => Glycerol 3-phosphate [cytosol] + Phosphate [extracellular space] | several | - | k141_0_11 | -
GLYabcpp: Glycine transport via ABC system | ATP [cytosol] + Glycine [periplasm] + H2O [cytosol] => ADP [cytosol] + Glycine [cytosol] + H+ [cytosol] + Phosphate [cytosol] | several | - | k141_12_19 or k141_66_71 | -
GTHRDt2_1: Glutathione transport | ATP [cytosol] + Reduced glutathione [extracellular space] + H2O [cytosol] => ADP [cytosol] + Reduced glutathione [cytosol] + H+ [cytosol] + Phosphate [cytosol] | several | - | k141_38_202 or k141_66_71 | -
H2St1: H2s transport (diffusion) | Hydrogen sulfide [cytosol] <=> Hydrogen sulfide [extracellular space] | several | - | none (spontaneous) | -
HDCAt2pp: Hexadecanoate transport via proton symport | H+ [periplasm] + Hexadecanoate (n-C16:0) [periplasm] => H+ [cytosol] + Hexadecanoate (n-C16:0) [cytosol] | several | - | - | -
HISabc: L-histidine transport via ABC system | ATP [cytosol] + H2O [cytosol] + L-Histidine [extracellular space] => ADP [cytosol] + H+ [cytosol] + L-Histidine [cytosol] + Phosphate [cytosol] | several | 3.6.3.21 | k141_0_15 or k141_35_460 or k141_46_494 | -
ILEabc: L-isoleucine transport via ABC system | ATP [cytosol] + H2O [cytosol] + L-Isoleucine [extracellular space] => ADP [cytosol] + H+ [cytosol] + L-Isoleucine [cytosol] + Phosphate [cytosol] | several | - | k141_12_19 or k141_35_460 or k141_46_494 | -
INSTabc: Inositol transport in via ABC transport | ATP [cytosol] + H2O [cytosol] + Myo-Inositol [extracellular space] => ADP [cytosol] + H+ [cytosol] + Myo-Inositol [cytosol] + Phosphate [cytosol] | several | - | k141_35_460 | -
INSTt2: Inositol transport in via proton symport | H+ [extracellular space] + Myo-Inositol [extracellular space] => H+ [cytosol] + Myo-Inositol [cytosol] | several | - | k141_46_205 | -
Kabc: Potassium ABC transporter | ATP [cytosol] + H2O [cytosol] + Potassium [extracellular space] => ADP [cytosol] + H+ [cytosol] + Potassium [cytosol] + Phosphate [cytosol] | several | 3.6.3.10, 3.6.3.12 | k141_46_197 or k141_46_198 or (k141_46_197 and k141_46_198) or (k141_46_197 and k141_46_198 and k141_46_199) | -
LEUabc: L-leucine transport via ABC system | ATP [cytosol] + H2O [cytosol] + L-Leucine [extracellular space] => ADP [cytosol] + H+ [cytosol] + L-Leucine [cytosol] + Phosphate [cytosol] | several | - | k141_12_19 or k141_35_460 or k141_46_494 | -
LEUt4rpp: L-leucine transport in via sodium symport | L-Leucine [periplasm] + Sodium [periplasm] <=> L-Leucine [cytosol] + Sodium [cytosol] | several | - | - | -
LMN2abc: Laminoribiose transport via ABC-transporter | ATP [cytosol] + H2O [cytosol] + Laminaribiose [extracellular space] => ADP [cytosol] + H+ [cytosol] + Laminaribiose [cytosol] + Phosphate [cytosol] | several | - | - | -
MALTpts: Maltose transport via PEP:Pyr PTS | Maltose [extracellular space] + Phosphoenolpyruvate [cytosol] => Maltose 6'-phosphate [cytosol] + Pyruvate [cytosol] | several | - | k141_39_62 | -
MALt10: Malate HNa lactate antiporter | 2 H+ [extracellular space] + L-Lactate [cytosol] + L-Malate [extracellular space] + Sodium [cytosol] => 2 H+ [cytosol] + L-Lactate [extracellular space] + L-Malate [cytosol] + Sodium [extracellular space] | several | - | k141_1_110 | -
MANTRabc: Mannotriose transport via ABC transporter | ATP [cytosol] + H2O [cytosol] + Mannotriose (beta-1,4) [extracellular space] => ADP [cytosol] + H+ [cytosol] + Mannotriose (beta-1,4) [cytosol] + Phosphate [cytosol] | several | - | - | -
MANpts: D-mannose transport via PEP:Pyr PTS | D-Mannose [extracellular space] + Phosphoenolpyruvate [cytosol] => D-Mannose 6-phosphate [cytosol] + Pyruvate [cytosol] | several | - | k141_39_62 | -
METDabc: D-methionine transport via ABC system | ATP [cytosol] + H2O [cytosol] + D-Methionine [extracellular space] => ADP [cytosol] + H+ [cytosol] + D-Methionine [cytosol] + Phosphate [cytosol] | several | - | k141_35_274 or k141_38_202 or k141_66_71 | -
METSabc: L methionine S oxide transport via ABC system | ATP [cytosol] + H2O [cytosol] + L Methionine S oxide [extracellular space] => ADP [cytosol] + H+ [cytosol] + L Methionine S oxide [cytosol] + Phosphate [cytosol] | several | - | k141_35_274 or k141_38_202 | -
METabc: L-methionine transport via ABC system | ATP [cytosol] + H2O [cytosol] + L-Methionine [extracellular space] => ADP [cytosol] + H+ [cytosol] + L-Methionine [cytosol] + Phosphate [cytosol] | several | - | k141_35_274 or k141_35_460 or k141_38_202 or k141_46_494 or k141_66_71 | -
MGt5: Magnesium transport in/out via permease (no H+) | Magnesium [cytosol] <=> Magnesium [extracellular space] | several | - | k141_12_86 or k141_35_22 or k141_35_434 | -
MNLpts: Mannitol transport via PEP:Pyr PTS | D-Mannitol [extracellular space] + Phosphoenolpyruvate [cytosol] => D-Mannitol 1-phosphate [cytosol] + Pyruvate [cytosol] | several | - | k141_39_60 or (k141_39_60 and k141_39_62) | -
MSO3abc: Methanesulfonate transport via ABC system | ATP [cytosol] + H2O [cytosol] + Methanesulfonate [extracellular space] => ADP [cytosol] + H+ [cytosol] + Methanesulfonate [cytosol] + Phosphate [cytosol] | several | - | k141_48_46 | -
NADHNQR: NADH: quinone oxidoreductas, NQR-type | 4 H+ [cytosol] + Sodium [cytosol] + NADH [cytosol] + Ubiquinone-8 [cytosol] => 3 H+ [periplasm] + Sodium [periplasm] + NAD+ [cytosol] + Ubiquinol-8 [cytosol] | several | - | k141_38_47 and k141_38_48 and k141_38_49 and k141_38_51 | -
NAt3_2: Sodium proton antiporter (H:NA is 2) | 2 H+ [extracellular space] + Sodium [cytosol] => 2 H+ [cytosol] + Sodium [extracellular space] | several | - | k141_46_464 or k141_63_65 or (k141_1_110 and k141_63_65) | -
OCDCAt2pp: Octadecanoate transport via proton symport | H+ [periplasm] + Octadecanoate (n-C18:0) [periplasm] => H+ [cytosol] + Octadecanoate (n-C18:0) [cytosol] | several | - | - | -
OCDCEAt2pp: Octadecenoate transport via proton symport | H+ [periplasm] + Octadecenoate (n-C18:1) [periplasm] => H+ [cytosol] + Octadecenoate (n-C18:1) [cytosol] | several | - | - | -
OXAt_1 | Oxalate [extracellular space] <=> Oxalate [cytosol] | several | - | - | -
PPANA: Inorganic diphosphatase (sodium translocation) | H2O [cytosol] + Sodium [cytosol] + Diphosphate [cytosol] => H+ [cytosol] + Sodium [extracellular space] + 2 Phosphate [cytosol] | several | - | k141_38_46 | -
PPAP_Et: Propanoyl phosphate transport (transport mechanism unknown - evidence from biolog data) | Propanoyl phosphate [extracellular space] <=> Propanoyl phosphate [cytosol] | several | - | - | -
PROabc: L-proline transport via ABC system | ATP [cytosol] + H2O [cytosol] + L-Proline [extracellular space] => ADP [cytosol] + H+ [cytosol] + Phosphate [cytosol] + L-Proline [cytosol] | several | - | k141_0_19 or k141_12_19 or k141_35_460 or k141_46_494 or k141_46_88 | -
PTRCabc: Putrescine transport via ABC system | ATP [cytosol] + H2O [cytosol] + Putrescine [extracellular space] => ADP [cytosol] + H+ [cytosol] + Phosphate [cytosol] + Putrescine [cytosol] | several | 3.6.3.31 | k141_0_19 or k141_38_202 or k141_38_79 or k141_39_34 | -
RAFFINt2: Raffinose transport in via proton symport | H+ [extracellular space] + Raffinose [extracellular space] => H+ [cytosol] + Raffinose [cytosol] | several | - | - | -
SERabcpp: L-serine transport via ABC system (periplasm) | ATP [cytosol] + H2O [cytosol] + L-Serine [periplasm] => ADP [cytosol] + H+ [cytosol] + Phosphate [cytosol] + L-Serine [cytosol] | several | - | k141_12_19 | -
SMIA2abc: Siderophore Mediated Iron Acquisition: Staphyloferrin B transport via ABC | ATP [cytosol] + H2O [cytosol] + Iron bound extracellular staphyloferrin A [extracellular space] => ADP [cytosol] + Fe2+ [cytosol] + H+ [cytosol] + Phosphate [cytosol] + Staphyloferrin A [cytosol] | several | - | k141_46_354 | -
SMIA1Eabc: Siderophore Mediated Iron Acquisition: Staphyloferrin A export | ATP [cytosol] + H2O [cytosol] + Staphyloferrin A [cytosol] => ADP [cytosol] + H+ [cytosol] + Phosphate [cytosol] + Staphyloferrin A [extracellular space] | several | - | k141_46_354 | -
SO4t2: Sulfate transport in via proton symport | H+ [extracellular space] + Sulfate [extracellular space] => H+ [cytosol] + Sulfate [cytosol] | several | - | k141_63_52 | -
SPMDabc: Spermidine transport via ABC system | ATP [cytosol] + H2O [cytosol] + Spermidine [extracellular space] => ADP [cytosol] + H+ [cytosol] + Phosphate [cytosol] + Spermidine [cytosol] | several | 3.6.3.31 | k141_38_202 or k141_38_79 | -
SUCpts: Sucrose transport via PEP:Pyr PTS | Phosphoenolpyruvate [cytosol] + Sucrose [extracellular space] => Pyruvate [cytosol] + Sucrose 6-phosphate [cytosol] | several | - | k141_39_62 | -
SULabc: Sulfate transport via ABC system | ATP [cytosol] + H2O [cytosol] + Sulfate [extracellular space] => ADP [cytosol] + H+ [cytosol] + Phosphate [cytosol] + Sulfate [cytosol] | several | 3.6.3.25 | k141_38_202 or k141_46_494 or k141_63_52 or (k141_46_494 and k141_63_52) | -
TARTR_D_Et: D-tartrate transport (transport mechanism unknown - evidence from biolog data) | D-tartrate [extracellular space] <=> D-tartrate [cytosol] | several | - | - | -
THMabc: Thiamine transport via ABC system | ATP [cytosol] + H2O [cytosol] + Thiamin [extracellular space] => ADP [cytosol] + H+ [cytosol] + Phosphate [cytosol] + Thiamin [cytosol] | several | - | k141_48_179 | -
TREpts: Trehalose transport via PEP:Pyr PTS | Phosphoenolpyruvate [cytosol] + Trehalose [extracellular space] => Pyruvate [cytosol] + Alpha,alpha'-Trehalose 6-phosphate [cytosol] | several | 2.7.1.69 | k141_39_62 | -
TSULabc: Thiosulfate transport via ABC system | ATP [cytosol] + H2O [cytosol] + Thiosulfate [extracellular space] => ADP [cytosol] + H+ [cytosol] + Phosphate [cytosol] + Thiosulfate [cytosol] | several | 3.6.3.25 | k141_46_494 and k141_63_52 | -
VALabc: L-valine transport via ABC system | ATP [cytosol] + H2O [cytosol] + L-Valine [extracellular space] => ADP [cytosol] + H+ [cytosol] + Phosphate [cytosol] + L-Valine [cytosol] | several | - | k141_12_19 or k141_35_460 or k141_46_494 | -
XYL3abc: Xylotriose ABC transport | ATP [cytosol] + H2O [cytosol] + Xylotriose [extracellular space] => ADP [cytosol] + H+ [cytosol] + Phosphate [cytosol] + Xylotriose [cytosol] | several | - | - | -
XYLANabc: Oligo-xylan ABC transport | ATP [cytosol] + H2O [cytosol] + Xylan (4 backbone units, 1 glcur side chain) [extracellular space] => ADP [cytosol] + H+ [cytosol] + Phosphate [cytosol] + Xylan (4 backbone units, 1 glcur side chain) [cytosol] | several | - | - | -
XYLBabc: Xylobiose ABC transport | ATP [cytosol] + H2O [cytosol] + Xylobiose [extracellular space] => ADP [cytosol] + H+ [cytosol] + Phosphate [cytosol] + Xylobiose [cytosol] | several | - | - | -
XYLabc: D-xylose transport via ABC system | ATP [cytosol] + H2O [cytosol] + D-Xylose [extracellular space] => ADP [cytosol] + H+ [cytosol] + Phosphate [cytosol] + D-Xylose [cytosol] | several | - | k141_35_274 | -
XYLt2: D-xylose transport in via proton symport | H+ [extracellular space] + D-Xylose [extracellular space] => H+ [cytosol] + D-Xylose [cytosol] | several | - | k141_41_19 or k141_46_205 | -
r0963: Facilitated diffusion | Folate [extracellular space] => Folate [cytosol] | several | - | - | -
ACTNabc: Acetoin transport via ABC system | R Acetoin [extracellular space] + ATP [cytosol] + H2O [cytosol] => R Acetoin [cytosol] + ADP [cytosol] + H+ [cytosol] + Phosphate [cytosol] | several | - | k141_35_460 or (k141_35_460 and k141_46_88 and k141_66_73) | -
ACTNabc1: Acetoin efflux  via ABC system | R Acetoin [cytosol] + ATP [cytosol] + H2O [cytosol] => R Acetoin [extracellular space] + ADP [cytosol] + H+ [cytosol] + Phosphate [cytosol] | several | - | k141_35_460 and k141_46_88 and k141_66_73 | -
COBALTt5: Cobalt (Co+2) transport via diffusion (extracellular to cytoplasm) | Co2+ [cytosol] <=> Co2+ [extracellular space] | several | - | k141_35_22 or k141_35_434 | -
COabc: Cobalt transport via ABC system | ATP [cytosol] + Co2+ [extracellular space] + H2O [cytosol] => ADP [cytosol] + Co2+ [cytosol] + H+ [cytosol] + Phosphate [cytosol] | several | - | k141_48_46 | -
Cuabc: Copper transport via ABC system | ATP [cytosol] + Copper [extracellular space] + H2O [cytosol] => ADP [cytosol] + Copper [cytosol] + H+ [cytosol] + Phosphate [cytosol] | several | 3.6.3.4 | k141_46_198 | -
Cut1: Copper export via ATPase | ATP [cytosol] + Copper [cytosol] + H2O [cytosol] => ADP [cytosol] + Copper [extracellular space] + H+ [cytosol] + Phosphate [cytosol] | several | 3.6.3.4 | k141_46_198 or k141_46_93 or (k141_46_198 and k141_46_93) | -
MNabc: Manganese transport via ABC system | ATP [cytosol] + H2O [cytosol] + Manganese [extracellular space] => ADP [cytosol] + H+ [cytosol] + Manganese [cytosol] + Phosphate [cytosol] | several | 3.6.3.35 | k141_44_12 or k141_48_202 or (k141_38_79 and k141_48_142) or (k141_48_142 and k141_48_201 and k141_48_202) | -
Mn2t | 2 H+ [extracellular space] + Manganese [cytosol] => 2 H+ [cytosol] + Manganese [extracellular space] | several | - | k141_63_17 | -
MNt2: Manganese transport in via proton symport | H+ [extracellular space] + Manganese [extracellular space] => H+ [cytosol] + Manganese [cytosol] | several | - | k141_63_17 | -
MOBDabc: Molybdate transport via ABC system | ATP [cytosol] + H2O [cytosol] + Molybdate [extracellular space] => ADP [cytosol] + H+ [cytosol] + Molybdate [cytosol] + Phosphate [cytosol] | several | 3.6.3.29 | k141_46_272 or k141_46_494 or k141_63_10 | -
MOBDabc_rev: T06232b | ATP [cytosol] + H2O [cytosol] + Molybdate [cytosol] => ADP [cytosol] + H+ [cytosol] + Molybdate [extracellular space] + Phosphate [cytosol] | several | 3.6.3.29 | k141_63_10 | -
NIabc: Nickel transport via ABC system | ATP [cytosol] + H2O [cytosol] + Nickel [extracellular space] => ADP [cytosol] + H+ [cytosol] + Nickel [cytosol] + Phosphate [cytosol] | several | 3.6.3.24 | k141_66_71 | -
NIt5: Nickel transport in/out via permease(noH+) | Nickel [cytosol] <=> Nickel [extracellular space] | several | - | k141_35_434 | -
ZN2t4: Zinc transport out via antiport | H+ [extracellular space] + Potassium [extracellular space] + Zinc [cytosol] => H+ [cytosol] + Potassium [cytosol] + Zinc [extracellular space] | several | - | k141_46_34 | -
ZNabc: Zinc transport via ABC system | ATP [cytosol] + H2O [cytosol] + Zinc [extracellular space] => ADP [cytosol] + H+ [cytosol] + Phosphate [cytosol] + Zinc [cytosol] | several | 3.6.3.5 | k141_48_142 or k141_48_202 or (k141_48_142 and k141_48_202) or (k141_48_142 and k141_48_201 and k141_48_202) | -

Genes: k141_39_62, k141_35_460, k141_46_88, k141_66_73, k141_12_19, k141_46_494, k141_46_205, k141_66_71, k141_1_181, k141_46_198, k141_46_93, k141_46_34, k141_0_19, k141_35_391, k141_35_22, k141_35_434, k141_48_46, k141_38_202, k141_0_84, k141_46_233, k141_48_77, k141_39_44, k141_46_354, k141_46_355, k141_48_202, k141_46_399, k141_38_169, k141_48_17, k141_41_19, k141_48_148, k141_35_274, k141_0_11, k141_0_15, k141_46_197, k141_46_199, k141_1_110, k141_12_86, k141_39_60, k141_44_12, k141_38_79, k141_48_142, k141_48_201, k141_63_17, k141_46_272, k141_63_10, k141_38_47, k141_38_48, k141_38_49, k141_38_51, k141_46_464, k141_63_65, k141_38_46, k141_39_34, k141_63_52, k141_48_179